Pathway: O-Antigen repeat unit biosynthesis - Serratia sp. B1
KEGG pathway serb00542
Organism: Serratia sp. B1 (Prokaryotes > Bacteria > Enterobacteria > Serratia)
Genes are placed on KEGG's reference pathway by orthology. The organism may not use every step.
Only part of this genome's gene assignments is listed here.
Class: Metabolism > Glycan biosynthesis and metabolism

## Genes
  wecA (QEP77_08120): UDP-GlcNAc:undecaprenyl-phosphate/decaprenyl-phosphate GlcNAc-1-phosphate transferase [K02851; EC 2.7.8.33, 2.7.8.35]
  wecA (QEP77_22395): UDP-GlcNAc:undecaprenyl-phosphate/decaprenyl-phosphate GlcNAc-1-phosphate transferase [K02851; EC 2.7.8.33, 2.7.8.35]
